One subsystem of Path2Models BMID000000142659, a genome-scale metabolic model of Escherichia coli O83:H1 (strain NRG 857C / AIEC): 52 reactions and 85 genes.
The model assigns no subsystems; reactions are grouped by the KEGG pathway of their KEGG reaction, so a group may be only a fragment of its pathway. Arrows are two-way because the pipeline did not curate directions.

reaction | equation | compartment | EC | gene rule | PMID
L-Glutamate:ammonia ligase (ADP-forming) | H(+) + L-glutamine zwitterion + ADP + phosphate ⇌ NH4(+) + ATP + L-glutamate | intracellular | 6.3.1.2 | NRG857_19300 or NRG857_02315 or NRG857_07525 or MetaCyc_GI9V_3922_MONOMER | -
L-Glutamate:NADP+ oxidoreductase (deaminating) | H2O + NADP(+) + L-glutamate ⇌ H(+) + NH4(+) + 2-oxoglutarate + NADPH | intracellular | 1.4.1.13, 1.4.1.2, 1.4.1.3, 1.4.1.4 | NRG857_08825 or NRG857_15930 or NRG857_15935 or MetaCyc_GI9V_1787_MONOMER or MetaCyc_GI9V_3227_MONOMER or MetaCyc_GI9V_3228_MONOMER | -
N2-Acetyl-L-ornithine:2-oxoglutarate aminotransferase | 2-oxoglutarate + N(2)-acetyl-L-ornithine zwitterion ⇌ 2-acetamido-5-oxopentanoate + L-glutamate | intracellular | 2.6.1.11 | NRG857_16655 or MetaCyc_GI9V_3378_MONOMER | -
N-acetyl-L-glutamate-5-semialdehyde:NADP+ 5-oxidoreductase (phosphrylating) | H(+) + N-acetyl-L-gamma-glutamyl phosphate(3-) + NADPH ⇌ 2-acetamido-5-oxopentanoate + NADP(+) + phosphate | intracellular | 1.2.1.38 | NRG857_19775 or MetaCyc_GI9V_4019_MONOMER | -
(S)-1-pyrroline-5-carboxylate:NADP+ oxidoreductase | 2 H2O + (S)-1-pyrroline-5-carboxylate + NADP(+) ⇌ H(+) + NADPH + L-glutamate | intracellular | 1.5.1.12 | NRG857_04915 | -
L-Glutamine amidohydrolase | H2O + L-glutamine zwitterion ⇌ NH4(+) + L-glutamate | intracellular | 1.4.1.13, 1.4.7.1, 3.5.1.2, 3.5.1.38, 4.3.3.6, 6.3.5.4, 6.3.5.5 | NRG857_02315 or NRG857_07525 or NRG857_19300 or MetaCyc_GI9V_615_MONOMER or MetaCyc_GI9V_33_MONOMER or MetaCyc_GI9V_34_MONOMER or MetaCyc_GI9V_469_MONOMER or MetaCyc_GI9V_1526_MONOMER or MetaCyc_GI9V_3227_MONOMER or MetaCyc_GI9V_3228_MONOMER | -
(S)-1-pyrroline-5-carboxylate:NAD+ oxidoreductase | 2 H2O + (S)-1-pyrroline-5-carboxylate + NAD(+) ⇌ H(+) + NADH(2-) + L-glutamate | intracellular | 1.5.1.-, 1.5.1.12 | NRG857_04915 or MetaCyc_GI9V_1004_MONOMER | -
acetyl-CoA:L-glutamate N-acetyltransferase | H(+) + CoA + N-acetyl-L-glutamate(2-) ⇌ acetyl-CoA(4-) + L-glutamate | intracellular | 2.1.4.1, 2.3.1.1 | NRG857_13920 or MetaCyc_GI9V_2821_MONOMER | -
acetyl-CoA:putrescine N-acetyltransferase | H(+) + N-acetylputrescinium + CoA ⇌ putrescine + acetyl-CoA(4-) | intracellular | 2.3.1.57 | NRG857_07930 | -
S-adenosylmethioninamine:putrescine 3-aminopropyltransferase | H(+) + spermidine(3+) + 5'-S-methyl-5'-thioadenosine ⇌ putrescine + S-adenosylmethioninaminium | intracellular | 2.5.1.16 | NRG857_00630 or MetaCyc_GI9V_126_MONOMER | -
S-adenosyl-L-methionine carboxy-lyase [(5-deoxy-5-adenosyl)(3-aminopropyl)methylsulfonium-forming] | H(+) + S-adenosyl-L-methionine ⇌ CO(2) + S-adenosylmethioninaminium | intracellular | 4.1.1.50 | NRG857_00625 or MetaCyc_GI9V_125_MONOMER | -
S-adenosylmethioninamine:spermidine 3-aminopropyltransferase | H(+) + 5'-S-methyl-5'-thioadenosine + spermine(4+) ⇌ spermidine(3+) + S-adenosylmethioninaminium | intracellular | 2.5.1.16, 2.5.1.22 | NRG857_00630 | -
ATP:carbamate phosphotransferase | 2 H(+) + carbamoyl phosphate(2-) + ADP ⇌ CO(2) + NH4(+) + ATP | intracellular | 2.7.2.2 | NRG857_01585 or NRG857_02465 or NRG857_14105 or NRG857_19070 or NRG857_21620 or MetaCyc_GI9V_324_MONOMER or MetaCyc_GI9V_500_MONOMER or MetaCyc_GI9V_2860_MONOMER or MetaCyc_GI9V_3871_MONOMER or MetaCyc_GI9V_4402_MONOMER | -
L-arginine carboxy-lyase (agmatine-forming) | H(+) + L-argininium(1+) ⇌ CO(2) + agmatinium(2+) | intracellular | 4.1.1.19 | NRG857_14440 or NRG857_20650 or MetaCyc_GI9V_4205_MONOMER or MetaCyc_GI9V_2925_MONOMER | -
Agmatine amidinohydrolase | H2O + agmatinium(2+) ⇌ urea + putrescine | intracellular | 3.5.3.11 | NRG857_14430 or MetaCyc_GI9V_2923_MONOMER | -
L-ornithine carboxy-lyase (putrescine-forming) | H(+) + L-ornithinium(1+) ⇌ putrescine + CO(2) | intracellular | 4.1.1.17 | NRG857_03120 or NRG857_14570 or MetaCyc_GI9V_640_MONOMER or MetaCyc_GI9V_2951_MONOMER | -
N2-succinyl-L-arginine iminohydrolase (decarboxylating) | 2 H(+) + N(2)-(3-carboxylatopropionyl)-L-arginine(1-) + 2 H2O ⇌ N(2)-succinyl-L-ornithinate(1-) + CO(2) + 2 NH4(+) | intracellular | 2.6.1.69, 3.5.3.23 | NRG857_08740 or MetaCyc_GI9V_1771_MONOMER | -
Carbon-dioxide:ammonia ligase (ADP-forming,carbamate-phosphorylating) | 3 H(+) + carbamoyl phosphate(2-) + 2 ADP + phosphate ⇌ CO(2) + NH4(+) + H2O + 2 ATP | intracellular | 6.3.4.16 | NRG857_01585 or NRG857_02465 or NRG857_14105 or NRG857_19070 or NRG857_21620 | -
L-Arginine iminohydrolase | H2O + L-argininium(1+) ⇌ NH4(+) + L-citrulline zwitterion | intracellular | 3.5.3.15, 3.5.3.6 | NRG857_21625 or MetaCyc_GI9V_4403_MONOMER | -
L-Citrulline:L-aspartate ligase (AMP-forming) | H(+) + diphosphate(3-) + AMP + (N(omega)-L-arginino)succinate(1-) ⇌ L-citrulline zwitterion + ATP + L-aspartate(1-) | intracellular | 6.3.4.5 | NRG857_15735 or MetaCyc_GI9V_3187_MONOMER | -
Carbamoyl-phosphate:L-ornithine carbamoyltransferase | H(+) + L-citrulline zwitterion + phosphate ⇌ L-ornithinium(1+) + carbamoyl phosphate(2-) | intracellular | 2.1.3.3 | NRG857_21615 or NRG857_21635 or MetaCyc_GI9V_4405_MONOMER or MetaCyc_GI9V_4401_MONOMER | -
N2-Acetyl-L-ornithine amidohydrolase | H2O + N(2)-acetyl-L-ornithine zwitterion ⇌ L-ornithinium(1+) + acetate | intracellular | 3.5.1.14, 3.5.1.16 | NRG857_19770 or MetaCyc_GI9V_4018_MONOMER | -
N2-Acetyl-L-ornithine:L-glutamate N-acetyltransferase | L-ornithinium(1+) + N-acetyl-L-glutamate(2-) ⇌ N(2)-acetyl-L-ornithine zwitterion + L-glutamate | intracellular | 2.3.1.35 | NRG857_19770 | -
N2-succinyl-L-ornithine:2-oxoglutarate 5-aminotransferase | N(2)-succinyl-L-ornithinate(1-) + 2-oxoglutarate ⇌ N-succinyl-L-glutamic 5-semialdehyde(2-) + L-glutamate | intracellular | 2.6.1.81 | NRG857_08760 or MetaCyc_GI9V_1774_MONOMER | -
N-succinyl-L-glutamate amidohydrolase | succinate(2-) + L-glutamate ⇌ N-(3-carboxylatopropanoyl)-L-glutamate(3-) + H2O | intracellular | 3.5.1.96 | NRG857_08735 or MetaCyc_GI9V_1770_MONOMER | -
N-succinyl-L-glutamate 5-semialdehyde:NAD+ oxidoreductase | 2 H(+) + NADH(2-) + N-(3-carboxylatopropanoyl)-L-glutamate(3-) ⇌ N-succinyl-L-glutamic 5-semialdehyde(2-) + H2O + NAD(+) | intracellular | 1.2.1.71 | NRG857_08750 or MetaCyc_GI9V_1425_MONOMER or MetaCyc_GI9V_1772_MONOMER or MetaCyc_GI9V_3617_MONOMER | -
L-Proline:NAD+ 5-oxidoreductase | H(+) + H(+) + NADH(2-) + (S)-1-pyrroline-5-carboxylate ⇌ L-proline + NAD(+) | intracellular | 1.5.1.2, 1.5.99.8 | NRG857_01800 or NRG857_04915 | -
trans-4-Hydroxy-L-proline:NAD+ 5-oxidoreductase | H(+) + H(+) + NADH(2-) + 1-pyrroline-3-hydroxy-5-carboxylate ⇌ NAD(+) + trans-4-hydroxy-L-proline zwitterion | intracellular | 1.5.1.12, 1.5.1.2 | NRG857_01800 | -
trans-4-Hydroxy-L-proline:NADP+ 5-oxidoreductase | H(+) + H(+) + NADPH + 1-pyrroline-3-hydroxy-5-carboxylate ⇌ NADP(+) + trans-4-hydroxy-L-proline zwitterion | intracellular | 1.5.1.12, 1.5.1.2 | NRG857_01800 | -
trans-4-Hydroxy-L-proline:(acceptor) oxidoreductase | H(+) + FADH2 + 1-pyrroline-3-hydroxy-5-carboxylate ⇌ trans-4-hydroxy-L-proline zwitterion + FAD | intracellular | 1.5.-.-, 1.5.1.12, 1.5.99.8 | NRG857_01800 | -
L-Proline:NADP+ 5-oxidoreductase | 2 H(+) + (S)-1-pyrroline-5-carboxylate + NADPH ⇌ L-proline + NADP(+) | intracellular | 1.5.1.2 | NRG857_01800 or NRG857_04915 or MetaCyc_GI9V_367_MONOMER | -
L-1-Pyrroline-3-hydroxy-5-carboxylate:NADP+ oxidoreductase | 2 H2O + NADP(+) + 1-pyrroline-3-hydroxy-5-carboxylate ⇌ H(+) + 4-hydroxy-L-glutamate(1-) + NADPH | intracellular | 1.5.1.12 | NRG857_04915 | -
L-1-Pyrroline-3-hydroxy-5-carboxylate:NAD+ oxidoreductase | 2 H2O + NAD(+) + 1-pyrroline-3-hydroxy-5-carboxylate ⇌ H(+) + NADH(2-) + 4-hydroxy-L-glutamate(1-) | intracellular | 1.5.1.-, 1.5.1.12 | NRG857_04915 | -
L-erythro-4-Hydroxyglutamate:NAD+ oxidoreductase | H2O + L-4-hydroxyglutamate semialdehyde + NAD(+) ⇌ 2 H(+) + NADH(2-) + 4-hydroxy-L-glutamate(1-) | intracellular | 1.5.1.12, 1.5.99.8 | NRG857_04915 | -
L-Glutamate 5-semialdehyde:NAD+ oxidoreductase | H2O + L-glutamic 5-semialdehyde zwitterion + NAD(+) ⇌ 2 H(+) + NADH(2-) + L-glutamate | intracellular | 1.5.1.12 | NRG857_04915 | -
ATP:L-glutamate 5-phosphotransferase | ATP + L-glutamate ⇌ L-gamma-glutamyl phosphate(2-) + ADP | intracellular | 2.7.2.11 | NRG857_01315 or MetaCyc_GI9V_268_MONOMER | -
L-glutamate-5-semialdehyde:NADP+ 5-oxidoreductase (phosphorylating) | H(+) + L-gamma-glutamyl phosphate(2-) + NADPH ⇌ L-glutamic 5-semialdehyde zwitterion + NADP(+) + phosphate | intracellular | 1.2.1.41 | NRG857_01320 or MetaCyc_GI9V_269_MONOMER | -
R03314 | H(+) + H2O + (S)-1-pyrroline-5-carboxylate ⇌ L-glutamic 5-semialdehyde zwitterion | intracellular | - | - | -
L-Arginine,NADPH:oxygen oxidoreductase (nitric-oxide-forming) | 4 H2O + 2 L-citrulline zwitterion + 2 nitric oxide + 3 NADP(+) ⇌ H(+) + 4 dioxygen + 3 NADPH + 2 L-argininium(1+) | intracellular | 1.14.13.165, 1.14.13.39 | NRG857_21625 | -
2-(Nomega-L-arginino)succinate arginine-lyase (fumarate-forming) | L-argininium(1+) + fumarate(2-) ⇌ (N(omega)-L-arginino)succinate(1-) | intracellular | 4.3.2.1 | NRG857_19785 or MetaCyc_GI9V_4021_MONOMER | -
succinyl-CoA:L-arginine N2-succinyltransferase | H(+) + CoA + N(2)-(3-carboxylatopropionyl)-L-arginine(1-) ⇌ L-argininium(1+) + succinyl-CoA(5-) | intracellular | 2.3.1.109 | NRG857_08755 | -
putrescine:2-oxoglutarate aminotransferase | putrescine + 2-oxoglutarate ⇌ 4-ammoniobutanal + L-glutamate | intracellular | 2.6.1.29, 2.6.1.82 | NRG857_15300 or MetaCyc_GI9V_3099_MONOMER | -
4-aminobutanal:NAD+ 1-oxidoreductase | H2O + 4-ammoniobutanal + NAD(+) ⇌ 2 H(+) + NADH(2-) + 4-aminobutanoate | intracellular | 1.2.1.-, 1.2.1.19, 1.2.1.3 | NRG857_07130 or MetaCyc_GI9V_1449_MONOMER | -
L-glutamate:NAD+ oxidoreductase (deaminating) | H2O + NAD(+) + L-glutamate ⇌ H(+) + NADH(2-) + NH4(+) + 2-oxoglutarate | intracellular | 1.4.1.2, 1.4.1.3, 1.4.1.4 | NRG857_08825 or NRG857_15930 or NRG857_15935 | -
N4-Acetylaminobutanal:NAD+ oxidoreductase | 2 H(+) + NADH(2-) + 4-acetamidobutanoate ⇌ 4-acetamidobutanal + H2O + NAD(+) | intracellular | 1.2.1.3 | MetaCyc_GI9V_1425_MONOMER or MetaCyc_GI9V_3617_MONOMER | -
Creatinine iminohydrolase | H(+) + creatinine + H2O ⇌ NH4(+) + N-methylhydantoin | intracellular | 3.5.4.1, 3.5.4.21 | NRG857_01650 | -
L-proline:(acceptor) oxidoreductase | H(+) + AH2 + (S)-1-pyrroline-5-carboxylate ⇌ L-proline + an oxidized electron acceptor | intracellular | 1.5.99.8 | NRG857_04915 or NRG857_01800 or MetaCyc_GI9V_1004_MONOMER | -
proline racemase | D-proline zwitterion ⇌ L-proline | intracellular | 5.1.1.4 | - | -
N-acetyl-L-citrulline amidohydrolase | H2O + N-acetyl-L-citrullinate ⇌ L-citrulline zwitterion + acetate | intracellular | 3.5.1.16, 3.5.1.- | NRG857_19770 or MetaCyc_GI9V_4018_MONOMER | -
N-Acetylputrescine acetylhydrolase | putrescine + acetate ⇌ N-acetylputrescinium + H2O | intracellular | 3.5.1.62 | NRG857_07930 | -
ATP:N-acetyl-L-glutamate 5-phosphotransferase | ATP + N-acetyl-L-glutamate(2-) ⇌ N-acetyl-L-gamma-glutamyl phosphate(3-) + ADP | intracellular | 2.7.2.8 | NRG857_19780 or MetaCyc_GI9V_4020_MONOMER | -
D-4-Hydroxy-2-oxoglutarate glyoxylate-lyase | pyruvate + glyoxylate ⇌ D-4-hydroxy-2-oxoglutarate | intracellular | 4.1.1.3, 4.1.2.14, 4.1.3.16 | NRG857_09270 | -

Genes: NRG857_01585, NRG857_02465, NRG857_14105, NRG857_19070, NRG857_21620, MetaCyc_GI9V_324_MONOMER, MetaCyc_GI9V_500_MONOMER, MetaCyc_GI9V_2860_MONOMER, MetaCyc_GI9V_3871_MONOMER, MetaCyc_GI9V_4402_MONOMER, NRG857_15735, MetaCyc_GI9V_3187_MONOMER, NRG857_19785, MetaCyc_GI9V_4021_MONOMER, NRG857_08825, NRG857_15930, NRG857_15935, MetaCyc_GI9V_1787_MONOMER, MetaCyc_GI9V_3227_MONOMER, MetaCyc_GI9V_3228_MONOMER, NRG857_19300, NRG857_02315, NRG857_07525, MetaCyc_GI9V_3922_MONOMER, MetaCyc_GI9V_615_MONOMER, MetaCyc_GI9V_33_MONOMER, MetaCyc_GI9V_34_MONOMER, MetaCyc_GI9V_469_MONOMER, MetaCyc_GI9V_1526_MONOMER, NRG857_04915, MetaCyc_GI9V_1004_MONOMER, NRG857_00630, MetaCyc_GI9V_126_MONOMER, NRG857_00625, MetaCyc_GI9V_125_MONOMER, NRG857_21615, NRG857_21635, MetaCyc_GI9V_4405_MONOMER, MetaCyc_GI9V_4401_MONOMER, NRG857_13920, MetaCyc_GI9V_2821_MONOMER, NRG857_19780, MetaCyc_GI9V_4020_MONOMER, NRG857_19775, MetaCyc_GI9V_4019_MONOMER, NRG857_16655, MetaCyc_GI9V_3378_MONOMER, NRG857_19770, MetaCyc_GI9V_4018_MONOMER, NRG857_01800, MetaCyc_GI9V_367_MONOMER, NRG857_09270, NRG857_14440, NRG857_20650, MetaCyc_GI9V_4205_MONOMER, MetaCyc_GI9V_2925_MONOMER, NRG857_14430, MetaCyc_GI9V_2923_MONOMER, NRG857_08755, NRG857_08740, MetaCyc_GI9V_1771_MONOMER, NRG857_08760, MetaCyc_GI9V_1774_MONOMER, NRG857_08750, MetaCyc_GI9V_1425_MONOMER, MetaCyc_GI9V_1772_MONOMER, MetaCyc_GI9V_3617_MONOMER, NRG857_08735, MetaCyc_GI9V_1770_MONOMER, NRG857_03120, NRG857_14570, MetaCyc_GI9V_640_MONOMER, MetaCyc_GI9V_2951_MONOMER, NRG857_01315, MetaCyc_GI9V_268_MONOMER, NRG857_01320, MetaCyc_GI9V_269_MONOMER, NRG857_15300, MetaCyc_GI9V_3099_MONOMER, NRG857_07130, MetaCyc_GI9V_1449_MONOMER, NRG857_07930, NRG857_21625, MetaCyc_GI9V_4403_MONOMER, NRG857_01650

Subsystem: Arginine and proline metabolism